One subsystem of SRR9205817.asm1 (Gibbons-Lab/2021_microbiome_course_data), a genome-scale metabolic model of an organism or community that the file does not name: 28 reactions and 14 genes.
The model file names no subsystems; reactions are grouped by the subsystem or pathway that their identifiers have in BiGG, VMH, KEGG or MetaCyc, so a group may be only a fragment of its pathway.

- Acetyl-CoA + Decanoyl-CoA (n-C10:0CoA) ⇌ 3-Oxododecanoyl-CoA + CoA in the cytosol. Acetyl-CoA C-acyltransferase (decanoyl-CoA) (r) (EC 2.3.1.9), no gene assigned.
- Acetyl-CoA + Dodecanoyl-CoA (n-C12:0CoA) ⇌ 3-Oxotetradecanoyl-CoA + CoA in the cytosol. Acetyl-CoA C-acyltransferase (dodecanoyl-CoA) (r) (EC 2.3.1.16, 2.3.1.9), no gene assigned.
- Acetyl-CoA + ATP + Bicarbonate → ADP + H+ + Malonyl CoA + Phosphate in the cytosol. Acetyl-CoA carboxylase (EC 6.4.1.2), encoded by k141_101_12 or k141_101_13 or k141_14_31 or k141_71_1 or k141_71_2 or (k141_101_12 and k141_71_2) or (k141_101_13 and k141_71_2) or (k141_101_14 and k141_71_1) or (k141_14_31 and k141_71_2) or (k141_48_115 and k141_71_1) or (k141_71_1 and k141_71_2) or (k141_71_1 and k141_71_3) or (k141_48_115 and k141_71_1 and k141_71_3).
- Acyl carrier protein + Malonyl CoA ⇌ CoA + Malonyl-[acyl-carrier protein] in the cytosol. Malonyl-CoA-ACP transacylase (EC 2.3.1.-, 2.3.1.0, 2.3.1.39, 2.3.1.85, 2.3.1.86), encoded by k141_73_71 or (k141_130_59 and k141_73_71).
- FAD + Hexanoyl-CoA (n-C6:0CoA) ⇌ FADH2 + Trans-Hex-2-enoyl-CoA in the cytosol. Acyl-CoA dehydrogenase (hexanoyl-CoA) (EC 1.3.99.3), encoded by k141_77_24.
- (S)-3-Hydroxyhexanoyl-CoA ⇌ H2O + Trans-Hex-2-enoyl-CoA in the cytosol. 3-hydroxyacyl-CoA dehydratase (3-hydroxyhexanoyl-CoA) (EC 4.2.1.17, 4.2.1.74), encoded by k141_113_22.
- FAD + Octanoyl-CoA (n-C8:0CoA) ⇌ FADH2 + Trans-Oct-2-enoyl-CoA in the cytosol. Acyl-CoA dehydrogenase (octanoyl-CoA) (EC 1.3.3.6, 1.3.8.7, 1.3.8.8, 1.3.99.-, 1.3.99.3), encoded by k141_77_24.
- (S)-3-Hydroxyoctanoyl-CoA ⇌ H2O + Trans-Oct-2-enoyl-CoA in the cytosol. 3-hydroxyacyl-CoA dehydratase (3-hydroxyoctanoyl-CoA) (EC 4.2.1.17, 4.2.1.74), encoded by k141_113_22.
- Decanoyl-CoA (n-C10:0CoA) + FAD ⇌ Trans-Dec-2-enoyl-CoA + FADH2 in the cytosol. Acyl-CoA dehydrogenase (decanoyl-CoA) (EC 1.3.99.3), encoded by k141_77_24.
- (S)-3-Hydroxydecanoyl-CoA ⇌ Trans-Dec-2-enoyl-CoA + H2O in the cytosol. 3-hydroxyacyl-CoA dehydratase (3-hydroxydecanoyl-CoA) (EC 4.2.1.17, 4.2.1.74), encoded by k141_113_22.
- Dodecanoyl-CoA (n-C12:0CoA) + FAD ⇌ Trans-Dodec-2-enoyl-CoA + FADH2 in the cytosol. Acyl-CoA dehydrogenase (dodecanoyl-CoA) (EC 1.3.3.6, 1.3.8.7, 1.3.8.8, 1.3.99.-, 1.3.99.3), encoded by k141_77_24.
- (S)-3-Hydroxydodecanoyl-CoA ⇌ Trans-Dodec-2-enoyl-CoA + H2O in the cytosol. 3-hydroxyacyl-CoA dehydratase (3-hydroxydodecanoyl-CoA) (EC 4.2.1.17, 4.2.1.74), encoded by k141_113_22.
- FAD + Tetradecanoyl-CoA (n-C14:0CoA) ⇌ FADH2 + Trans-Tetradec-2-enoyl-CoA in the cytosol. Acyl-CoA dehydrogenase (tetradecanoyl-CoA) (EC 1.3.3.6, 1.3.8.7, 1.3.8.8, 1.3.8.9, 1.3.99.-, 1.3.99.3), encoded by k141_77_24.
- Tetradecenoyl-CoA (n-C14:1CoA) ⇌ Trans-Tetradec-2-enoyl-CoA in the cytosol. 3-cis-2-trans-enoyl-CoA isomerase (EC 5.3.3.8), encoded by k141_113_22.
- (S)-3-Hydroxytetradecanoyl-CoA ⇌ H2O + Trans-Tetradec-2-enoyl-CoA in the cytosol. 3-hydroxyacyl-CoA dehydratase (3-hydroxytetradecanoyl-CoA) (EC 4.2.1.17, 4.2.1.74), encoded by k141_113_22.
- FAD + Palmitoyl-CoA (n-C16:0CoA) ⇌ FADH2 + Trans-Hexadec-2-enoyl-CoA in the cytosol. Acyl-CoA dehydrogenase (hexadecanoyl-CoA) (EC 1.3.3.6, 1.3.8.7, 1.3.8.8, 1.3.8.9, 1.3.99.-, 1.3.99.3), encoded by k141_77_24.
- Hexadecenoyl-CoA (n-C16:1CoA) ⇌ Trans-Hexadec-2-enoyl-CoA in the cytosol. 3-cis-2-trans-enoyl-CoA isomerase (EC 5.3.3.8), encoded by k141_113_22.
- (S)-3-Hydroxyhexadecanoyl-CoA ⇌ H2O + Trans-Hexadec-2-enoyl-CoA in the cytosol. 3-hydroxyacyl-CoA dehydratase (3-hydroxyhexadecanoyl-CoA) (EC 4.2.1.17, 4.2.1.74), encoded by k141_113_22.
- FAD + Stearoyl-CoA (n-C18:0CoA) ⇌ FADH2 + Trans-Octadec-2-enoyl-CoA in the cytosol. Acyl-CoA dehydrogenase (octadecanoyl-CoA), encoded by k141_77_24.
- Octadecenoyl-CoA (n-C18:1CoA) ⇌ Trans-Octadec-2-enoyl-CoA in the cytosol. 3-cis-2-trans-enoyl-CoA isomerase (EC 5.3.3.8), encoded by k141_113_22.
- (S)-3-Hydroxyoctadecanoyl-CoA ⇌ H2O + Trans-Octadec-2-enoyl-CoA in the cytosol. 3-hydroxyacyl-CoA dehydratase (3-hydroxyoctadecanoyl-CoA) (EC 4.2.1.134, 4.2.1.17), encoded by k141_113_22.
- (S)-3-Hydroxybutanoyl-CoA ⇌ Crotonoyl-CoA + H2O in the cytosol. 3-hydroxyacyl-CoA dehydratase (3-hydroxybutanoyl-CoA) (EC 4.2.1.150, 4.2.1.17, 4.2.1.55), encoded by k141_113_22.
- Crotonoyl-CoA + FADH2 → Butanoyl-CoA + FAD in the cytosol. Acyl-CoA dehydrogenase (butanoyl-CoA), encoded by k141_77_22 or k141_77_23 or k141_77_24.
- Acetyl-CoA + Butanoyl-CoA ⇌ 3-Oxohexanoyl-CoA + CoA in the cytosol. Acetyl-CoA C-acyltransferase (butanoyl-CoA) (r) (EC 2.3.1.16, 2.3.1.9), no gene assigned.
- Butanoyl-CoA + FAD → Crotonoyl-CoA + FADH2 in the cytosol. Acyl-CoA dehydrogenase (butanoyl-CoA) (EC 1.3.3.6, 1.3.8.1, 1.3.8.7, 1.3.99.-, 1.3.99.3), encoded by k141_77_24.
- 3-Hydroxypentoyl-CoA ⇌ H2O + Pent-2-enoyl-CoA in the cytosol. 3-hydroxyacyl-CoA dehydratase (3-hydroxypentanoyl-CoA), encoded by k141_113_22.
- 3-Oxooctadecanoyl-CoA + H+ + NADH ⇌ (S)-3-Hydroxyoctadecanoyl-CoA + NAD+ in the cytosol. 3-hydroxyacyl-CoA dehydrogenase (3-oxooctadecanoyl-CoA), peroxisomal (EC 1.1.1.35), no gene assigned.
- (S)-3-Hydroxyoctadecanoyl-CoA + NAD+ → 3-Oxooctadecanoyl-CoA + H+ + NADH in the cytosol. 3-hydroxyacyl-CoA dehydrogenase (3-oxooctadecanoyl-CoA) (EC 1.1.1.35), encoded by k141_113_22.

Subsystem: Membrane Lipid Metabolism